De Novo Triacylglycerol Biosynthesis TG(21:0/i-22:0/i-22:0) (SMP0035980, PW036882)

Organism: Homo sapiens
Category: Metabolic

Summary
A triglyceride (TG, triacylglycerol, TAG, or triacylglyceride) is an ester derived from glycerol and three fatty acids. Triglycerides are the main constituents of body fat in humans and other animals, as well as vegetable fat. They are also present in the blood to enable the bidirectional transference of adipose fat and blood glucose from the liver, and are a major component of human skin oils. (Wikipedia) De novo biosynthesis of triglycerides is also known as the phosphatidic acid pathway, and it is mainly associated with the liver and adipose tissue. All membrane-localized enzymes are coloured dark green in the image. First, dihydroxyacetone phosphate (or glycerone phosphate) from glycolysis is used by the cytosolic enzyme glycerol-3-phosphate dehydrogenase [NAD(+)] to synthesize sn-glycerol 3-phosphate. Second, the mitochondrial outer membrane enzyme glycerol-3-phosphate acyltransferase esterifies an acyl-group to the sn-1 position of sn-glycerol 3-phosphate to form 1-acyl-sn-glycerol 3-phosphate (lysophosphatidic acid or LPA). The next three steps are localized to the endoplasmic reticulum membrane. The enzyme 1-acyl-sn-glycerol-3-phosphate acyltransferase converts LPA into phosphatidic acid (1,2-diacyl-sn-glycerol 3-phosphate) by esterifying an acyl-group to the sn-2 position of the glycerol backbone. Next, magnesium-dependent phosphatidate phosphatase catalyzes the conversion of phosphatidic acid into diacylglycerol. Last, the enzyme diacylglycerol O-acyltransferase synthesizes triacylglycerol from diacylglycerol and a fatty acyl-CoA.

Reactions and transport
1. NADH + Dihydroxyacetone phosphate + Hydrogen Ion => NAD + Glycerol 3-phosphate; catalysed by Glycerol-3-phosphate dehydrogenase [NAD(+)], cytoplasmic (GPD1)
2. Heneicosanoyl-CoA + Glycerol 3-phosphate => Coenzyme A + LPA(21:0/0:0); catalysed by Glycerol-3-phosphate acyltransferase 1, mitochondrial (GPAM)
3. LPA(21:0/0:0) + Isodocosanoyl-CoA => Coenzyme A + PA(21:0/i-22:0); catalysed by 1-acyl-sn-glycerol-3-phosphate acyltransferase alpha (AGPAT1)
4. Water + PA(21:0/i-22:0) => DG(21:0/i-22:0/0:0) + Phosphate; catalysed by Phosphatidate phosphatase LPIN1 (LPIN1)
5. DG(21:0/i-22:0/0:0) + Isodocosanoyl-CoA => Coenzyme A + TG(21:0/i-22:0/i-22:0); catalysed by Diacylglycerol O-acyltransferase 1 (DGAT1)

Linked pathways
Glycolysis via Dihydroxyacetone phosphate

Proteins
Glycerol-3-phosphate acyltransferase 1, mitochondrial (GPAM, Q9HCL2); Glycerol-3-phosphate dehydrogenase [NAD(+)], cytoplasmic (GPD1, P21695); 1-acyl-sn-glycerol-3-phosphate acyltransferase alpha (AGPAT1, Q99943); Diacylglycerol O-acyltransferase 1 (DGAT1, O75907); Phosphatidate phosphatase LPIN1 (LPIN1, Q14693)

Metabolites
Coenzyme A; DG(21:0/i-22:0/0:0); Dihydroxyacetone phosphate; Glycerol 3-phosphate; Heneicosanoyl-CoA; Hydrogen Ion; Isodocosanoyl-CoA; LPA(21:0/0:0); NAD; NADH; PA(21:0/i-22:0); Phosphate; TG(21:0/i-22:0/i-22:0); Water

References
PMID 18238778, PMID 21873652, PMID 16214399, PMID 8944226, PMID 24549054, PMID 7772607, PMID 14702039, PMID 17974005